Arginine and proline metabolism in an organism or community that the file does not name
Subsystem of ModelinRefCondition_sqdg184_6_9_12_15_c (bgoli/cbmpy-dev), a genome-scale metabolic model of an organism or community that the file does not name. It holds 34 reactions.
The model file names no subsystems; reactions are grouped by the subsystem or pathway that their identifiers have in BiGG, VMH, KEGG or MetaCyc, so a group may be only a fragment of its pathway.

reaction | equation | compartment | EC | gene rule | PMID
L-hydroxyproline reductase (NADP) | 2 H+ + Nicotinamide adenine dinucleotide phosphate - reduced + L-1-Pyrroline-3-hydroxy-5-carboxylate <=> Nicotinamide adenine dinucleotide phosphate + trans-4-Hydroxy-L-proline | cytosol | 1.5.1.12, 1.5.1.2 | - | -
L-hydroxyproline reductase (NAD) | 2 H+ + Nicotinamide adenine dinucleotide - reduced + L-1-Pyrroline-3-hydroxy-5-carboxylate <=> Nicotinamide adenine dinucleotide + trans-4-Hydroxy-L-proline | cytosol | 1.5.1.12, 1.5.1.2 | - | -
L-Proline,2-oxoglutarate:oxygen oxidoreductase (4-hydroxylating) (ER) | O2 + L-Proline + 2-Oxoglutarate <=> Succinate + CO2 + trans-4-Hydroxy-L-proline | cytosol | 1.14.11, 1.14.11.2 | - | -
Carbamate kinase | ATP + CO2 + Ammonium => ADP + 2 H+ + Carbamoyl phosphate | cytosol | - | - | -
ornithine carbamoyltransferase | Carbamoyl phosphate + Ornithine <=> H+ + Phosphate + L-Citrulline | cytosol | 2.1.3.3 | - | -
argininosuccinate synthase | ATP + L-Aspartate + L-Citrulline => H+ + Diphosphate + AMP + N(omega)-(L-Arginino)succinate | cytosol | 6.3.4.5 | - | -
argininosuccinate lyase | N(omega)-(L-Arginino)succinate <=> Fumarate + L-Arginine | cytosol | 4.3.2.1 | - | -
arginine decarboxylase | H+ + L-Arginine => CO2 + Agmatine | cytosol | 4.1.1.19 | - | -
agmatinase | H2O + Agmatine => Putrescine + Urea | cytosol | 3.5.3.11 | - | -
spermidine synthase | Putrescine + S-Adenosylmethioninamine => H+ + 5-Methylthioadenosine + Spermidine | cytosol | 2.5.1.16 | - | -
5'-methylthioadenosine phosphorylase | Phosphate + 5-Methylthioadenosine => Adenine + 5-Methylthio-5-deoxy-D-ribose 1-phosphate | cytosol | 2.4.2.28 | - | -
5-methylthioribose-1-phosphate isomerase | 5-Methylthio-5-deoxy-D-ribose 1-phosphate => 5-Methylthio-5-deoxy-D-ribulose 1-phosphate | cytosol | 5.3.1.23 | - | -
amidase | H2O + 4-Guanidinobutanamide => Ammonium + 4-Guanidinobutanoate | cytosol | 3.5.1.4 | - | -
4 Guanidinobutanoate | 4-Guanidinobutanal + Nicotinamide adenine dinucleotide + H2O <=> 4-Guanidinobutanoate + Nicotinamide adenine dinucleotide - reduced + H+ | cytosol | 1.2.1.54 | - | -
4-Guanidinobutanoate amidinohydrolase | 4-Guanidinobutanoate + H2O => 4-Aminobutanoate + Urea | cytosol | 3.5.3.7 | - | -
4-aminobutyrate transaminase | 4-Aminobutanoate + 2-Oxoglutarate => L-Glutamate + Succinic semialdehyde | cytosol | 2.6.1.19 | - | -
N-acetylglutamate synthase | Acetyl-CoA + L-Glutamate => H+ + N-Acetyl-L-glutamate + Coenzyme A | cytosol | 2.3.1.1 | - | -
acetylglutamate kinase | ATP + N-Acetyl-L-glutamate => ADP + N-Acetyl-L-glutamyl 5-phosphate | cytosol | 2.7.2.8 | - | -
N-acetyl-g-glutamyl-phosphate reductase | Nicotinamide adenine dinucleotide phosphate + Phosphate + N-Acetyl-L-glutamate 5-semialdehyde <=> H+ + Nicotinamide adenine dinucleotide phosphate - reduced + N-Acetyl-L-glutamyl 5-phosphate | cytosol | 1.2.1.38 | - | -
acetylornithine transaminase | N2-Acetyl-L-ornithine + 2-Oxoglutarate <=> L-Glutamate + N-Acetyl-L-glutamate 5-semialdehyde | cytosol | 2.6.1.11 | - | -
glutamate 5-kinase | ATP + L-Glutamate => ADP + L-Glutamate 5-phosphate | cytosol | 2.7.2.11 | - | -
glutamate-5-semialdehyde dehydrogenase | H+ + Nicotinamide adenine dinucleotide phosphate - reduced + L-Glutamate 5-phosphate => Nicotinamide adenine dinucleotide phosphate + Phosphate + L-Glutamate 5-semialdehyde | cytosol | 1.2.1.41 | - | -
L-glutamate 5-semialdehyde dehydratase (spontaneous) | L-Glutamate 5-semialdehyde => H+ + H2O + 1-Pyrroline-5-carboxylate | cytosol | - | - | -
pyrroline-5-carboxylate reductase(nadph) | 2 H+ + Nicotinamide adenine dinucleotide phosphate - reduced + 1-Pyrroline-5-carboxylate => Nicotinamide adenine dinucleotide phosphate + L-Proline | cytosol | 1.5.1.2 | - | -
Proline dehydrogenase | Flavin adenine dinucleotide oxidized [cytosol] + L-Proline [cytosol] => H+ [cytosol] + FADH2 [extracellular space] + 1-Pyrroline-5-carboxylate [cytosol] | several | 1.5.-.-, 1.5.99.8 | - | -
1-pyrroline-5-carboxylate dehydrogenase | Nicotinamide adenine dinucleotide + 2 H2O + 1-Pyrroline-5-carboxylate => H+ + Nicotinamide adenine dinucleotide - reduced + L-Glutamate | cytosol | 1.2.1.88, 1.5.1.12 | - | -
pyrroline-5-carboxylate reductase(nadh) | 2 H+ + Nicotinamide adenine dinucleotide - reduced + 1-Pyrroline-5-carboxylate => Nicotinamide adenine dinucleotide + L-Proline | cytosol | 1.5.1.2, 1.5.99.8 | - | -
N4-Acetylaminobutanal_NAD+ oxidoreductase | Nicotinamide adenine dinucleotide + H2O + N4-Acetylaminobutanal => 2 H+ + Nicotinamide adenine dinucleotide - reduced + 4-Acetamidobutanoate | cytosol | 1.2.1.3 | - | -
ornithine transaminase | 2-Oxoglutarate + Ornithine => L-Glutamate + L-Glutamate 5-semialdehyde | cytosol | 2.6.1.13 | - | -
Aminobutyraldehyde dehydrogenase | Nicotinamide adenine dinucleotide + H2O + 4-Aminobutanal => 2 H+ + Nicotinamide adenine dinucleotide - reduced + 4-Aminobutanoate | cytosol | 1.2.1.-, 1.2.1.19, 1.2.1.3 | - | -
adenosylmethionine decarboxylase | H+ + S-Adenosyl-L-methionine => CO2 + S-Adenosylmethioninamine | cytosol | 4.1.1.50 | - | -
carbamoyl-phosphate synthase (glutamine-hydrolysing) | 2 ATP + H2O + Bicarbonate + L-Glutamine => 2 ADP + 2 H+ + Phosphate + L-Glutamate + Carbamoyl phosphate | cytosol | 6.3.5.5 | - | -
L-1-pyrroline-3-hydroxy-5-carboxylate dehydrogenase | Nicotinamide adenine dinucleotide + 2 H2O + L-1-Pyrroline-3-hydroxy-5-carboxylate => H+ + Nicotinamide adenine dinucleotide - reduced + L-erythro-4-Hydroxyglutamate | cytosol | 1.2.1.88, 1.5.1, 1.5.1.12 | - | -
L-erythro-4-Hydroxyglutamate_2-oxoglutarate aminotransferase | 2-Oxoglutarate + L-erythro-4-Hydroxyglutamate => L-Glutamate + 4-Hydroxy-2-oxoglutarate | cytosol | 2.6.1.23 | - | -